One subsystem of 1018_or_mb1_mdr_rdr_dp_mb2_lib_bz_fix (JorgeAEP/JorgeEspejel_MasterThesis), a genome-scale metabolic model of an organism or community that the file does not name: 19 reactions and 16 genes.
The model file names no subsystems; reactions are grouped by the subsystem or pathway that their identifiers have in BiGG, VMH, KEGG or MetaCyc, so a group may be only a fragment of its pathway.

reaction | equation | compartment | EC | gene rule | PMID
Ampicilin  transport out via proton antiport TtgABC system  cytoplasmexternal | Ampicillin [cytosol] + H+ [periplasm] → Ampicillin [extracellular space] + H+ [cytosol] | several | - | (ALHEKM_01002 and ALHEKM_01003 and ALHEKM_01004) or (ALHEKM_05031 and ALHEKM_05032 and ALHEKM_05033) | -
Ampicilin  transport out via proton antiport TtgABC system  periplasmexternal | Ampicillin [periplasm] + H+ [periplasm] → Ampicillin [extracellular space] + H+ [cytosol] | several | - | (ALHEKM_01002 and ALHEKM_01003 and ALHEKM_01004) or (ALHEKM_05031 and ALHEKM_05032 and ALHEKM_05033) | -
Chloramphenicol extrusion | Chloramphenicol [cytosol] + H+ [periplasm] → Chloramphenicol [extracellular space] + H+ [cytosol] | several | - | (ALHEKM_01002 and ALHEKM_01003 and ALHEKM_01004) or (ALHEKM_05031 and ALHEKM_05032 and ALHEKM_05033) | -
Chloramphenicol extrusion via ABC system | ATP [cytosol] + Chloramphenicol [cytosol] + H2O [cytosol] → ADP [cytosol] + Chloramphenicol [extracellular space] + H+ [cytosol] + Phosphate [cytosol] | several | - | ALHEKM_03874 and ALHEKM_03876 and ALHEKM_03877 | -
Formaldehyde extrusion pump | Formaldehyde [cytosol] + H+ [periplasm] → Formaldehyde [extracellular space] + H+ [cytosol] | several | - | ALHEKM_03312 and ALHEKM_03313 and ALHEKM_04667 | -
Formaldehyde extrusion  pp | Formaldehyde [cytosol] + H+ [periplasm] → Formaldehyde [periplasm] + H+ [cytosol] | several | - | ALHEKM_00461 or ALHEKM_02820 | -
Indole 3 acetic acid export  periplasm | H+ [periplasm] + Indole 3 acetate [cytosol] → H+ [cytosol] + Indole 3 acetate [periplasm] | several | - | ALHEKM_02768 | -
Indole transport out via proton antiport  cytosolexternal | H+ [periplasm] + Indole [cytosol] → H+ [cytosol] + Indole [extracellular space] | several | - | (ALHEKM_01002 and ALHEKM_01003 and ALHEKM_01004) or (ALHEKM_05031 and ALHEKM_05032 and ALHEKM_05033) | -
Indole transport out via proton antiport  periplasmexternal | H+ [periplasm] + Indole [periplasm] → H+ [cytosol] + Indole [extracellular space] | several | - | (ALHEKM_01002 and ALHEKM_01003 and ALHEKM_01004) or (ALHEKM_05031 and ALHEKM_05032 and ALHEKM_05033) | -
M xylene  transport out via proton antiport  cytosolexternal | H+ [periplasm] + M-Xylene [cytosol] → H+ [cytosol] + M-Xylene [extracellular space] | several | - | (ALHEKM_01002 and ALHEKM_01003 and ALHEKM_01004) or (ALHEKM_05031 and ALHEKM_05032 and ALHEKM_05033) | -
M xylene transport out via proton antiport  periplasmexternal | H+ [periplasm] + M-Xylene [periplasm] → H+ [cytosol] + M-Xylene [extracellular space] | several | - | (ALHEKM_01002 and ALHEKM_01003 and ALHEKM_01004) or (ALHEKM_05031 and ALHEKM_05032 and ALHEKM_05033) | -
Phenylethanol extrusiont via ABC system | ATP [cytosol] + H2O [cytosol] + Phenylethyl alcohol [cytosol] → ADP [cytosol] + H+ [cytosol] + Phenylethyl alcohol [extracellular space] + Phosphate [cytosol] | several | - | ALHEKM_03874 and ALHEKM_03876 and ALHEKM_03877 | -
P xylene  transport out via proton antiport  cytosolexternal | H+ [periplasm] + P-methyltoluene [cytosol] → H+ [cytosol] + P-methyltoluene [extracellular space] | several | - | (ALHEKM_01002 and ALHEKM_01003 and ALHEKM_01004) or (ALHEKM_05031 and ALHEKM_05032 and ALHEKM_05033) | -
P xylene transport out via proton antiport  periplasmexternal | H+ [periplasm] + P-methyltoluene [periplasm] → H+ [cytosol] + P-methyltoluene [extracellular space] | several | - | (ALHEKM_01002 and ALHEKM_01003 and ALHEKM_01004) or (ALHEKM_05031 and ALHEKM_05032 and ALHEKM_05033) | -
Toluene  transport out via proton antiport  cytosolexternal | H+ [periplasm] + Toluene [cytosol] → H+ [cytosol] + Toluene [extracellular space] | several | - | (ALHEKM_01002 and ALHEKM_01003 and ALHEKM_01004) or (ALHEKM_05031 and ALHEKM_05032 and ALHEKM_05033) | -
Toluene  transport out via proton antiport  cytosolperiplasm | H+ [periplasm] + Toluene [cytosol] → H+ [cytosol] + Toluene [periplasm] | several | - | ALHEKM_04379 | -
Toluene transport out via proton antiport  periplasmexternal | H+ [periplasm] + Toluene [periplasm] → H+ [cytosol] + Toluene [extracellular space] | several | - | (ALHEKM_01002 and ALHEKM_01003 and ALHEKM_01004) or (ALHEKM_05031 and ALHEKM_05032 and ALHEKM_05033) | -
Tetracycline transport via TtgABC  system | H+ [periplasm] + Tetracycline [cytosol] → H+ [cytosol] + Tetracycline [extracellular space] | several | - | (ALHEKM_01002 and ALHEKM_01003 and ALHEKM_01004) or (ALHEKM_05031 and ALHEKM_05032 and ALHEKM_05033) | -
Tetracycline Efflux  MSF | H+ [periplasm] + Tetracycline [cytosol] → H+ [cytosol] + Tetracycline [periplasm] | several | - | ALHEKM_04379 | -

Genes: ALHEKM_01002, ALHEKM_01003, ALHEKM_01004, ALHEKM_05031, ALHEKM_05032, ALHEKM_05033, ALHEKM_03874, ALHEKM_03876, ALHEKM_03877, ALHEKM_03312, ALHEKM_03313, ALHEKM_04667, ALHEKM_00461, ALHEKM_02820, ALHEKM_02768, ALHEKM_04379

Subsystem: Transport, solvent extrusion